Automatic model generated with PRIAM (SantosRAC/UNICAMP_RACSMaster): One carbon pool by folate
Organism: an organism or community that the file does not name
14 reactions and 7 genes.
The model file names no subsystems; reactions are grouped by the subsystem or pathway that their identifiers have in BiGG, VMH, KEGG or MetaCyc, so a group may be only a fragment of its pathway.

1. 5,10-methylenetetrahydrofolate:NADP+ oxidoreductase
   NADP+ + 5,10-Methylenetetrahydrofolate ⇌ NADPH + 5,10-Methenyltetrahydrofolate  (UNK_COMP)
   Genes: evm_model_KI545893_1_67

2. 5,10-Methenyltetrahydrofolate 5-hydrolase(decyclizing)
   5,10-Methenyltetrahydrofolate + H2O ⇌ H+ + 10-Formyltetrahydrofolate  (UNK_COMP)
   Genes: evm_model_KI545893_1_67

3. rxn03005
   5,10-Methenyltetrahydrofolate + H2O + 5'-Phosphoribosylglycinamide ⇌ Tetrahydrofolate + 5'-Phosphoribosyl-N-formylglycinamide  (UNK_COMP)
   Genes: evm_model_KI545851_1_486

4. dihydrofolate reductase
   2 NADP+ + Tetrahydrofolate ⇌ 2 H+ + 2 NADPH + Folate  (UNK_COMP)
   Genes: evm_model_KI545893_1_199

5. Dihydrofolate:NADP+ oxidoreductase
   Dihydrofolate + NADP+ ⇌ H+ + NADPH + Folate  (UNK_COMP)
   Genes: evm_model_KI545893_1_199

6. 5,6,7,8-Tetrahydrofolate:NAD+ oxidoreductase
   Tetrahydrofolate + 2 NAD+ ⇌ 2 H+ + 2 NADH + Folate  (UNK_COMP)
   Genes: evm_model_KI545893_1_199

7. Dihydrofolate:NAD+ oxidoreductase
   Dihydrofolate + NAD+ ⇌ H+ + NADH + Folate  (UNK_COMP)
   Genes: evm_model_KI545893_1_199

8. 5,6,7,8-Tetrahydrofolate:NAD+ oxidoreductase
   Tetrahydrofolate + NAD+ ⇌ Dihydrofolate + H+ + NADH  (UNK_COMP)
   Genes: evm_model_KI545893_1_199

9. 5,6,7,8-Tetrahydrofolate:NADP+ oxidoreductase
   NADP+ + Tetrahydrofolate ⇌ Dihydrofolate + H+ + NADPH  (UNK_COMP)
   Genes: evm_model_KI545893_1_199

10. Formate:tetrahydrofolate ligase (ADP-forming)
   Formate + Tetrahydrofolate + ATP → Orthophosphate + ADP + 10-Formyltetrahydrofolate  (UNK_COMP)
   Genes: evm_model_KI545893_1_67

11. S-Aminomethyldihydrolipoylprotein:(6S)-tetrahydrofolate
   5,10-Methenyltetrahydrofolate + H2O → Folinic acid  (UNK_COMP)
   Genes: evm_model_KI545851_1_449

12. 5-Formyltetrahydrofolate cyclo-ligase (ADP-forming)
   Folinic acid + H+ + ATP → Orthophosphate + ADP + 5,10-Methenyltetrahydrofolate  (UNK_COMP)
   Genes: evm_model_KI545893_1_80

13. 5-methyltetrahydrofolate:NAD+ oxidoreductase
   H+ + NADH + 5,10-Methylenetetrahydrofolate → 5-Methyltetrahydrofolate + NAD+  (UNK_COMP)
   Genes: evm_model_KI545856_1_122 or evm_model_KI545863_1_84

14. 5-methyltetrahydrofolate:NADP+ oxidoreductase
   5-Methyltetrahydrofolate + NADP+ ⇌ H+ + NADPH + 5,10-Methylenetetrahydrofolate  (UNK_COMP)
   Genes: evm_model_KI545856_1_122 or evm_model_KI545863_1_84